D-Alanine metabolism in an organism or community that the file does not name
Subsystem of bin16_IDBA_re-assembly_contigs.fa_assembly.RAST.mdl (vicru93/Community-scale-metabolic-modelling-in-AD), a genome-scale metabolic model of an organism or community that the file does not name. It holds 4 reactions and 6 genes.
The model file names no subsystems; reactions are grouped by the subsystem or pathway that their identifiers have in BiGG, VMH, KEGG or MetaCyc, so a group may be only a fragment of its pathway.

reaction | equation | compartment | EC | gene rule | PMID
rxn00283_c0: alanine racemase | L-Alanine ⇌ D-Alanine | cytosol | 5.1.1.1 | (bin16_IDBA_re-assembly_contigs.fa_assembly.RAST.CDS.1252_mRNA and bin16_IDBA_re-assembly_contigs.fa_assembly.RAST.CDS.1252) or (bin16_IDBA_re-assembly_contigs.fa_assembly.RAST.CDS.716_mRNA and bin16_IDBA_re-assembly_contigs.fa_assembly.RAST.CDS.716) | -
rxn00851_c0: D-AlanineD-Alanine ligase (ADP-forming) | ATP + 2 D-Alanine → ADP + Phosphate + H+ + Ala-Ala | cytosol | 6.3.2.4 | bin16_IDBA_re-assembly_contigs.fa_assembly.RAST.CDS.1139 and bin16_IDBA_re-assembly_contigs.fa_assembly.RAST.CDS.1139_mRNA | -
rxn00849_c0: D-Alanine:2-oxoglutarate aminotransferase | 2-Oxoglutarate + D-Alanine → Pyruvate + D-Glutamate | cytosol | 2.6.1.21 | - | -
rxn05469_c0: pyruvate reversible transport via proton symport | Pyruvate [extracellular space] + H+ [extracellular space] ⇌ Pyruvate [cytosol] + H+ [cytosol] | several | - | - | -